Lysine degradation - Rickettsia sp. 2024-CO-Wats
KEGG pathway riz00310
Organism: Rickettsia sp. 2024-CO-Wats (Prokaryotes > Bacteria > Alphaproteobacteria > Rickettsia)
Derived from the reference map by orthology, which does not show that the pathway is active here.
Only part of this genome's gene assignments is listed here.
Class: Metabolism > Amino acid metabolism

[Reactions]
[Dihydrolipoyllysine-residue succinyltransferase] S-glutaryldihydrolipoyllysine => Glutaryl-CoA. Glutaryl-CoA + Enzyme N6-(dihydrolipoyl)lysine <=> CoA + [Dihydrolipoyllysine-residue succinyltransferase] S-glutaryldihydrolipoyllysine (R02571, EC 2.3.1.61). Catalysed by 2-oxoglutarate dehydrogenase E2 component (dihydrolipoamide succinyltransferase): odhB (ACE5D9_06660).
Enzyme N6-(dihydrolipoyl)lysine => Enzyme N6-(lipoyl)lysine. Enzyme N6-(dihydrolipoyl)lysine + NAD+ <=> Enzyme N6-(lipoyl)lysine + NADH + H+ (R07618, EC 1.8.1.4). Catalysed by dihydrolipoyl dehydrogenase: lpdA (ACE5D9_02120), lpdA (ACE5D9_04600).
